626932.0 (lanl/friendlyNets): Cysteine and methionine metabolism
Organism: Alistipes indistinctus
14 reactions and 13 genes.
The model file names no subsystems; reactions are grouped by the subsystem or pathway that their identifiers have in BiGG, VMH, KEGG or MetaCyc, so a group may be only a fragment of its pathway.

- Acetyl-CoA + L-Serine → CoA + O-Acetyl-L-serine in the cytosol. acetyl-CoA:L-serine O-acetyltransferase (EC 2.3.1.30), encoded by BCD55404.1 or BCG54079.1.
- H2S + O-Acetyl-L-serine → Acetate + L-Cysteine in the cytosol. O3-acetyl-L-serine:hydrogen-sulfide 2-amino-2-carboxyethyltransferase (EC 2.5.1.47, 2.5.1.65), encoded by BCG54076.1.
- 2-Oxoglutarate + L-Cysteine ⇌ Mercaptopyruvate + L-Glutamate in the cytosol. L-Cysteine:2-oxoglutarate aminotransferase (EC 2.6.1.1, 2.6.1.3), encoded by BCG54822.1 or BCG54564.1.
- L-Cysteine + O-Succinyl-L-homoserine ⇌ (2R)-2-azaniumyl-4-{[(2R)-2-azaniumyl-2-carboxylatoethyl]sulfanyl}butanoate + Succinate + H+ in the cytosol. O-Succinyl-L-homoserine succinate-lyase (adding cysteine) (EC 2.5.1.48, 4.2.99.9), encoded by BCG54074.1 or BCG53443.1.
- Homocysteine + O-Acetyl-L-serine → Acetate + H+ + (2R)-2-azaniumyl-4-{[(2R)-2-azaniumyl-2-carboxylatoethyl]sulfanyl}butanoate in the cytosol. O3-acetyl-L-serine:L-homocysteine S-(2-amino-2-carboxyethyl)transferase (EC 2.5.1.134), no gene assigned.
- O-Succinyl-L-homoserine + H2S → Homocysteine + Succinate in the cytosol. O4-succinyl-L-homoserine:hydrogen sulfide S-(3-amino-3-carboxypropyl)transferase (EC 2.5.1.-, 2.5.1.48), encoded by BCG54074.1 or BCG53443.1.
- 5-Methyltetrahydrofolate + Homocysteine ⇌ L-Methionine + Tetrahydrofolate in the cytosol. 5-Methyltetrahydrofolate:L-homocysteine S-methyltransferase (EC 2.1.1.13), encoded by BCG54394.1.
- H2O + ATP + L-Methionine → S-Adenosyl-L-methionine + Phosphate + PPi + H+ in the cytosol. ATP:L-methionine S-adenosyltransferase (EC 2.5.1.6), encoded by BCG54147.1.
- S-Adenosyl-L-methionine → S-Adenosyl-homocysteine + H+ in the cytosol. S-adenosyl-L-methionine:premithramycin-A3' C-methyltransferase (EC 2.1.1.-), no gene assigned.
- H2O + S-Adenosyl-homocysteine ⇌ Homocysteine + Adenosine in the cytosol. S-Adenosyl-L-homocysteine hydrolase (EC 3.3.1.1), encoded by BCG54216.1 or BCG54646.1.
- H2O + L-Methionine + trdox ⇌ L-Methionine S-oxide + trdrd in the cytosol. L-methionine:oxidized-thioredoxin S-oxidoreductase (EC 1.8.4.13, 1.8.4.14), encoded by BCG54645.1.
- O-Acetyl-L-homoserine + H2S2O3 + trdrd → Acetate + H+ + Sulfite + Homocysteine + trdox in the cytosol. O-acetyl-L-homoserine acetate-lyase (L-homocysteine forming), encoded by BCG54074.1 or BCG53443.1.
- Acetyl-CoA + L-Homoserine → CoA + O-Acetyl-L-homoserine in the cytosol. Acetyl-CoA:L-homoserine O-acetyltransferase (EC 2.3.1.31), encoded by BCG53563.1.
- H2S + O-Acetyl-L-homoserine → Acetate + Homocysteine in the cytosol. O-acetyl-L-homoserine:hydrogen sulfide S-(3-amino-3-carboxypropyl)transferase (EC 2.5.1.49, 4.2.99.10), encoded by BCG54074.1 or BCG53443.1.